Cardiolipin Biosynthesis CL(i-15:0/i-15:0/i-21:0/a-25:0) (PW539870)

Organism: Mus musculus
Category: Metabolic
Propagated by homology from PW453062

Description:
Cardiolipin (CL) is an important component of the inner mitochondrial membrane where it constitutes about 20% of the total lipid composition. It is essential for the optimal function of numerous enzymes that are involved in mitochondrial energy metabolism (Wikipedia). Cardiolipin biosynthesis occurs mainly in the mitochondria, but there also exists an alternative synthesis route for CDP-diacylglycerol that takes place in the endoplasmic reticulum. This second route may supplement this pathway. All membrane-localized enzymes are coloured dark green in the image. First, dihydroxyacetone phosphate (or glycerone phosphate) from glycolysis is used by the cytosolic enzyme glycerol-3-phosphate dehydrogenase [NAD(+)] to synthesize sn-glycerol 3-phosphate. Second, the mitochondrial outer membrane enzyme glycerol-3-phosphate acyltransferase esterifies an acyl-group to the sn-1 position of sn-glycerol 3-phosphate to form 1-acyl-sn-glycerol 3-phosphate (lysophosphatidic acid or LPA). Third, the enzyme 1-acyl-sn-glycerol-3-phosphate acyltransferase converts LPA into phosphatidic acid (PA or 1,2-diacyl-sn-glycerol 3-phosphate) by esterifying an acyl-group to the sn-2 position of the glycerol backbone. PA is then transferred to the inner mitochondrial membrane to continue cardiolipin synthesis. Fourth, magnesium-dependent phosphatidate cytidylyltransferase catalyzes the conversion of PA into CDP-diacylglycerol. Fifth, CDP-diacylglycerol--glycerol-3-phosphate 3-phosphatidyltransferase synthesizes phosphatidylglycerophosphate (PGP). Sixth, phosphatidylglycerophosphatase and protein-tyrosine phosphatase dephosphorylates PGP to form phosphatidylglycerol (PG). Last, cardiolipin synthase catalyzes the synthesis of cardiolipin by transferring a phosphatidyl group from a second CDP-diacylglycerol to PG. It requires a divalent metal cation cofactor.

Reactions among these elements:
1. Dihydroxyacetone phosphate + NADH => Glycerol 3-phosphate + NAD; enzyme: Glycerol-3-phosphate dehydrogenase [NAD(+)], cytoplasmic (Gpd1)
2. Isopentadecanoyl-CoA + Glycerol 3-phosphate => Coenzyme A + LysoPA(i-15:0/0:0); enzyme: Glycerol-3-phosphate acyltransferase

Proteins:
Glycerol-3-phosphate dehydrogenase [NAD(+)], cytoplasmic (Gpd1, P13707); Glycerol-3-phosphate dehydrogenase [NAD(+)], cytoplasmic (Gpd1, Q5DTS5); 1-Acyl-sn-glycerol-3-phosphate acyltransferase epsilon (Agpat5, Q9D1E8); 1-acyl-sn-glycerol-3-phosphate acyltransferase epsilon (Agpat5, Q8CGN6); Phosphatidate cytidylyltransferase 2 (Cds2, Q99L43); Phosphatidate cytidylyltransferase 2 (Cds2, Q6NSU1); CDP-diacylglycerol--glycerol-3-phosphate 3-phosphatidyltransferase, mitochondrial (Pgs1, Q8BHF7); CDP-diacylglycerol--glycerol-3-phosphate 3-phosphatidyltransferase, mitochondrial (Pgs1, Q8R4R7); Phosphatidylglycerophosphatase and protein-tyrosine phosphatase 1 (Ptpmt1, Q66GT5); Phosphatidylglycerophosphatase and protein-tyrosine phosphatase 1 (Ptpmt1, Q9D622); Glycerol-3-phosphate acyltransferase; Cardiolipin synthase

Genes in the diagram:
Gpam, Crls1

Metabolites:
CDP-DG(i-15:0/i-15:0); CDP-DG(i-21:0/a-25:0); Coenzyme A; Cytidine monophosphate; Cytidine triphosphate; Dihydroxyacetone phosphate; Glycerol 3-phosphate; Hydrogen Ion; Isopentadecanoyl-CoA; LysoPA(i-15:0/0:0); NAD; NADH; PA(i-15:0/i-15:0); PG(16:0/16:0); Phosphate; Pyrophosphate; Water